Model Exported from COBRA Toolbox (emilpaulitz/PCM): glycerophospholipid metabolism
Organism: an organism or community that the file does not name
4 reactions and 7 genes.

- H2O, water [cytosol] + [GP0101] PC(18:1(9Z)_18:2(9Z,12Z)) [outerChloroplastEnvelopeMembrane] -> Choline [cytosol] + H+, proton [cytosol] + [GP1001] PA(18:1(9Z)_18:2(9Z,12Z)) [outerChloroplastEnvelopeMembrane]. phospholipase D (EC 3.1.4.4), no gene assigned.
- NADH + H+, proton + Dihydroxyacetone phosphate -> NAD+ + sn-Glycerol 3-phosphate in the chloroplast. sn-Glycerol-3-phosphate:NAD+ 2-oxidoreductase (EC 1.1.1.8), encoded by LOC103708912 or lcl_NC_052403.1_prot_XP_008792247.1_614.
- NADP+ + sn-Glycerol 3-phosphate -> NADPH + H+, proton + Dihydroxyacetone phosphate in the chloroplast. sn-glycerol-3-phosphate:NADP+ 2-oxidoreductase (EC 1.1.1.94), encoded by lcl_NC_052403.1_prot_XP_008792247.1_614. Evidence and GPR from Uniprot or BRENDA
- Adenosine 5-triphosphate + H+, proton + Ethanolamine -> Adenosine 5-diphosphate + Ethanolamine phosphate in the chloroplast. ATP:ethanolamine O-phosphotransferase (EC 2.7.1.82), encoded by Potri.002G063700 or Potri.005G197500 or Potri.003G193000 or Potri.001G032000 or Potri.006G120700. Evidence and GPR from Uniprot or BRENDA

Genes: LOC103708912, lcl_NC_052403.1_prot_XP_008792247.1_614, Potri.002G063700, Potri.005G197500, Potri.003G193000, Potri.001G032000, Potri.006G120700